One subsystem of NeH1_transposed_filled_constrained (YahyaFarooqi/AntiGEM), a genome-scale metabolic model of Bacillus subtilis subsp. subtilis str. 168: 5 reactions and 6 genes.
The model file names no subsystems; reactions are grouped by the subsystem or pathway that their identifiers have in BiGG, VMH, KEGG or MetaCyc, so a group may be only a fragment of its pathway.

1. Glucose-6-phosphate isomerase, EC 5.3.1.9
   D-Glucose 6-phosphate <-> D-Fructose 6-phosphate  (cytosol)
   Genes: pgi [BSU31350]

2. Phosphofructokinase, EC 2.7.1.11
   ATP + D-Fructose 6-phosphate -> ADP + D-Fructose 1,6-bisphosphate + H+  (cytosol)
   Genes: pfkA [BSU29190]

3. Fructose-bisphosphate aldolase, EC 4.1.2.13
   D-Fructose 1,6-bisphosphate <-> Dihydroxyacetone phosphate + Glyceraldehyde 3-phosphate  (cytosol)
   Genes: iolJ [BSU39670] or fbaA [BSU37120]

4. Glyceraldehyde-3-phosphate dehydrogenase, EC 1.2.1.12, 1.2.1.59
   Glyceraldehyde 3-phosphate + Nicotinamide adenine dinucleotide + Phosphate -> 3-Phospho-D-glyceroyl phosphate + H+ + Nicotinamide adenine dinucleotide - reduced  (cytosol)
   Genes: gapA [BSU33940]

5. Phosphoglycerate kinase, EC 2.7.2.3
   3-Phospho-D-glycerate + ATP <-> 3-Phospho-D-glyceroyl phosphate + ADP  (cytosol)
   Genes: pgk [BSU33930]

Subsystem: Glycolysis / Gluconeogenesis